1316412.3 (emmamglass/PATHGENN): Vitamin B6 metabolism
Organism: Streptococcus sp. HSISS3
8 reactions and 6 genes.
The model file names no subsystems; reactions are grouped by the subsystem or pathway that their identifiers have in BiGG, VMH, KEGG or MetaCyc, so a group may be only a fragment of its pathway.
Gene identifiers with a prefix, such as stc:str1529, appear to be sequence matches in KEGG and can belong to other species.

- 4-(Phosphonooxy)-threonine + 2-Oxoglutarate <=> 2-Oxo-3-hydroxy-4-phosphobutanoate + L-Glutamate in the cytosol. O-Phospho-4-hydroxy-L-threonine:2-oxoglutarate aminotransferase (EC 2.6.1.52), encoded by stc:str1529.
- Pyridoxol + ATP <=> Pyridoxine phosphate + ADP + H+ in the cytosol. 2.7.1.35 (Plastidal) (EC 2.7.1.-), encoded by strs:SSAL8618_06285 or strs:SSAL8618_00980.
- PM + ATP <=> Pyridoxamine phosphate + ADP + H+ in the cytosol. 2.7.1.35 (Plastidal), encoded by strs:SSAL8618_06285 or strs:SSAL8618_00980.
- NADP + Pyridoxol <=> NADPH + H+ + Pyridoxal in the cytosol. PYRIDOXINE-4-DEHYDROGENASE-RXN (EC 1.1.1.65), encoded by riv:Riv7116_4829.
- Pyridoxal + ATP <=> Pyridoxal phosphate + ADP + H+ in the cytosol. Rxnbwi-11.D (EC 2.7.1.35), encoded by strs:SSAL8618_06285 or strs:SSAL8618_00980.
- NAD + 4-(Phosphonooxy)-threonine <=> 2-Amino-3-oxo-4-phosphonooxybutyrate + NADH + H+ in the cytosol. NAD-dependent threonine 4-phosphate dehydrogenase (EC 1.1.1.262), encoded by rhj:HZY79_12550.
- H+ + 2-Amino-3-oxo-4-phosphonooxybutyrate => 3-Amino-2-oxopropyl phosphate + CO2 in the cytosol. rxn05116, encoded by rhj:HZY79_12550.
- H2O + 4-(Phosphonooxy)-threonine => 4-Hydroxy-L-threonine + Phosphate in the cytosol. O-Phospho-4-hydroxy-L-threonine phospho-lyase (adding water) (EC 4.2.3.1), encoded by ssr:SALIVB_2016.